One subsystem of GCA_900475675.1 (dienerlab/2026_strain_course), a genome-scale metabolic model of an organism or community that the file does not name: 51 reactions and 13 genes.

1. ATP phosphohydrolase (protein-secreting), EC 7.1.2.2
   H2O + ATP -> Phosphate + H+ + ADP  (cytosol)
   Genes: LS483403_1_574 or LS483403_1_149 or LS483403_1_165 or LS483403_1_386 or LS483403_1_858 or LS483403_1_929

2. NAD+ phosphohydrolase, EC 3.6.1.23, 3.6.1.9
   H2O + NAD -> 2 H+ + AMP + Nicotinamide ribonucleotide  (cytosol)
   Genes: LS483403_1_1614

3. ATP:2'-deoxy-5-hydroxymethylcytidine-5'-diphosphate phosphotransferase, EC 2.7.4.6
   ATP + 2'-Deoxy-5-hydroxymethylcytidine-5'-diphosphate <-> ADP + 2'-Deoxy-5-hydroxymethylcytidine-5'-triphosphate  (cytosol)
   Genes: LS483403_1_1123

4. ATP:5-hydroxymethyldeoxycytidylate phosphotransferase, EC 2.7.4.12, 2.7.4.13, 2.7.4.9
   ADP + 2'-Deoxy-5-hydroxymethylcytidine-5'-diphosphate <-> H+ + ATP + 5-Hydroxymethyldeoxycytidylate  (cytosol)
   Genes: LS483403_1_1323

5. ATP:UDP phosphotransferase, EC 2.7.4.6
   ATP + UDP <-> ADP + UTP  (cytosol)
   Genes: LS483403_1_1123

6. UTP phosphohydrolase, EC 3.6.1.15
   H2O + UTP -> Phosphate + H+ + UDP  (cytosol)
   Genes: LS483403_1_386

7. Uridine triphosphate pyrophosphohydrolase, EC 3.6.1.23, 3.6.1.9
   H2O + UTP -> PPi + 2 H+ + UMP  (cytosol)
   Genes: LS483403_1_1614

8. FAD nucleotidohydrolase, EC 3.6.1.23, 3.6.1.9
   H2O + FAD -> 2 H+ + AMP + FMN  (cytosol)
   Genes: LS483403_1_1614

9. UDP-glucose glucophosphohydrolase, EC 3.6.1.23, 3.6.1.9
   H2O + UDP-glucose -> 2 H+ + UMP + Glucose-1-phosphate  (cytosol)
   Genes: LS483403_1_1614

10. ATP:GDP phosphotransferase, EC 2.7.4.6
   ATP + GDP <-> ADP + GTP  (cytosol)
   Genes: LS483403_1_1123

11. GTP phosphohydrolase (vesicle-releasing), EC 3.6.1.15
   H2O + GTP -> Phosphate + H+ + GDP  (cytosol)
   Genes: LS483403_1_386

12. GTP diphosphohydrolase (diphosphate-forming), EC 3.6.1.23, 3.6.1.9
   H2O + GTP -> PPi + 2 H+ + GMP  (cytosol)
   Genes: LS483403_1_1614

13. 3'-phosphoadenylyl-sulfate sulfohydrolase, EC 3.6.1.23, 3.6.1.9
   H2O + 3-phosphoadenylylsulfate -> 2 H+ + Adenosine 3-5-bisphosphate + Sulfate  (cytosol)
   Genes: LS483403_1_1614

14. Thiamin diphosphate phosphohydrolase, EC 3.6.1.15
   H2O + TPP -> Phosphate + 2 H+ + Thiamine phosphate  (cytosol)
   Genes: LS483403_1_386

15. ATP:dTMP phosphotransferase, EC 2.7.4.12, 2.7.4.13, 2.7.4.9
   H+ + ATP + dTMP <-> ADP + dTDP  (cytosol)
   Genes: LS483403_1_1323

16. ATP:dTDP phosphotransferase, EC 2.7.4.6
   ATP + dTDP <-> ADP + TTP  (cytosol)
   Genes: LS483403_1_1123

17. NUCLEOSIDE-TRIPHOSPHATASE-RXN, EC 3.6.1.15
   H2O + TTP -> Phosphate + H+ + dTDP  (cytosol)
   Genes: LS483403_1_386

18. XTP pyrophosphohydrolase, EC 3.6.1.23, 3.6.1.9
   H2O + XTP -> PPi + 2 H+ + XMP  (cytosol)
   Genes: LS483403_1_1614

19. Deamino-NAD+ nucleotidohydrolase, EC 3.6.1.23, 3.6.1.9
   H2O + Deamido-NAD -> 2 H+ + AMP + Nicotinate ribonucleotide  (cytosol)
   Genes: LS483403_1_1614

20. Dephospho-CoA nucleotidohydrolase, EC 3.6.1.23, 3.6.1.9
   H2O + Dephospho-CoA -> 2 H+ + AMP + Phosphopantetheine  (cytosol)
   Genes: LS483403_1_1614

21. Dinucleotide nucleotidohydrolase, EC 3.6.1.23, 3.6.1.9
   H2O + Dinucleotide -> 2 Mononucleotide  (cytosol)
   Genes: LS483403_1_1614

22. ATP:deoxynucleoside-phosphate phosphotransferase, EC 2.7.4.25, 2.7.4.14, 2.7.4.13
   ATP + Deoxynucleoside phosphate <-> ADP + Deoxynucleoside diphosphate  (cytosol)
   Genes: LS483403_1_1051 or LS483403_1_1323

23. nucleoside-triphosphatase (XTP), EC 3.6.1.15
   H2O + XTP -> Phosphate + H+ + XDP  (cytosol)
   Genes: LS483403_1_386

24. inosine triphosphate pyrophosphatase, EC 3.6.1.23, 3.6.1.9
   H2O + 6-Thioinosine-5'-triphosphate -> PPi + H+ + 6-Thioinosine 5'-monophosphate  (cytosol)
   Genes: LS483403_1_1614

25. ATP:nucleoside-diphosphate phosphotransferase, EC 2.7.4.6
   ATP + NDP <-> ADP + NTP  (cytosol)
   Genes: LS483403_1_1123

26. NTP phosphohydrolase, EC 3.6.1.15
   H2O + NTP -> Phosphate + H+ + NDP  (cytosol)
   Genes: LS483403_1_386

27. CTP phosphohydrolase, EC 3.6.1.15
   H2O + CTP -> Phosphate + H+ + CDP  (cytosol)
   Genes: LS483403_1_386

28. ATP:CDP phosphotransferase, EC 2.7.4.6
   ATP + CDP <-> ADP + CTP  (cytosol)
   Genes: LS483403_1_1123

29. 2'-Deoxycytidine diphosphate:oxidized-thioredoxin 2'-oxidoreductase, EC 1.17.4.1
   CDP + trdrd -> H2O + dCDP + trdox  (cytosol)
   Genes: LS483403_1_536 and LS483403_1_537

30. ATP:dCDP phosphotransferase, EC 2.7.4.6
   ATP + dCDP <-> ADP + dCTP  (cytosol)
   Genes: LS483403_1_1123

31. nucleoside triphosphate phosphohydrolase, EC 3.6.1.15
   H2O + dCTP -> Phosphate + H+ + dCDP  (cytosol)
   Genes: LS483403_1_386

32. 2'-Deoxyribonucleoside diphosphate:oxidized-thioredoxin 2'-oxidoreductase, EC 1.17.4.1
   H2O + trdox + 2'-Deoxyribonucleoside diphosphate <-> trdrd + Ribonucleoside diphosphate  (cytosol)
   Genes: LS483403_1_536 and LS483403_1_537

33. 2'-Deoxyadenosine 5'-diphosphate:oxidized-thioredoxin 2'-oxidoreductase, EC 1.17.4.1
   ADP + trdrd -> H2O + dADP + trdox  (cytosol)
   Genes: LS483403_1_536 and LS483403_1_537

34. ATP:dADP phosphotransferase, EC 2.7.4.6
   ATP + dADP <-> ADP + dATP  (cytosol)
   Genes: LS483403_1_1123

35. nucleoside triphosphate phosphohydrolase, EC 3.6.1.15
   H2O + dATP -> Phosphate + H+ + dADP  (cytosol)
   Genes: LS483403_1_386

36. 2'-Deoxyguanosine 5'-diphosphate:oxidized-thioredoxin 2'-oxidoreductase, EC 1.17.4.1
   GDP + trdrd -> H2O + dGDP + trdox  (cytosol)
   Genes: LS483403_1_536 and LS483403_1_537

37. ATP:dGDP phosphotransferase, EC 2.7.4.6
   ATP + dGDP <-> ADP + dGTP  (cytosol)
   Genes: LS483403_1_1123

38. 2'-Deoxyguanosine 5'-triphosphate diphosphohydrolase, EC 3.6.1.23, 3.6.1.9
   H2O + dGTP -> PPi + 2 H+ + dGMP  (cytosol)
   Genes: LS483403_1_1614

39. ATP:(d)GMP phosphotransferase, EC 2.7.4.8
   H+ + ATP + dGMP <-> ADP + dGDP  (cytosol)
   Genes: LS483403_1_1323 or LS483403_1_368

40. nucleoside triphosphate phosphohydrolase, EC 3.6.1.15
   H2O + dGTP -> Phosphate + H+ + dGDP  (cytosol)
   Genes: LS483403_1_386

41. 2'-Deoxyuridine 5'-diphosphate:oxidized-thioredoxin 2'-oxidoreductase, EC 1.17.4.1
   UDP + trdrd -> H2O + dUDP + trdox  (cytosol)
   Genes: LS483403_1_536 and LS483403_1_537

42. ATP:dUMP phosphotransferase, EC 2.7.4.12, 2.7.4.13, 2.7.4.9
   H+ + ATP + dUMP <-> ADP + dUDP  (cytosol)
   Genes: LS483403_1_1323

43. ATP:dUDP phosphotransferase, EC 2.7.4.6
   ATP + dUDP <-> ADP + dUTP  (cytosol)
   Genes: LS483403_1_1123

44. dUTP nucleotidohydrolase, EC 3.6.1.23, 3.6.1.9
   H2O + dUTP -> PPi + 2 H+ + dUMP  (cytosol)
   Genes: LS483403_1_1614

45. dUTP nucleotidohydrolase, EC 3.6.1.15
   H2O + dUTP -> Phosphate + H+ + dUDP  (cytosol)
   Genes: LS483403_1_386

46. ITP phosphohydrolase, EC 3.6.1.15
   H2O + ITP -> Phosphate + H+ + IDP  (cytosol)
   Genes: LS483403_1_386

47. ATP:IDP phosphotransferase, EC 2.7.4.6
   ATP + IDP <-> ADP + ITP  (cytosol)
   Genes: LS483403_1_1123

48. Inosine 5'-triphosphate pyrophosphohydrolase, EC 3.6.1.23, 3.6.1.9
   H2O + ITP -> PPi + 2 H+ + IMP  (cytosol)
   Genes: LS483403_1_1614

49. ATP:dIDP phosphotransferase, EC 2.7.4.6
   ATP + dIDP <-> ADP + dITP  (cytosol)
   Genes: LS483403_1_1123

50. 2'-Deoxyinosine-5'-triphosphate pyrophosphohydrolase, EC 3.6.1.23, 3.6.1.9
   H2O + dITP -> PPi + 2 H+ + dIMP  (cytosol)
   Genes: LS483403_1_1614

51. nucleoside-triphosphatase (dITP), EC 3.6.1.15
   H2O + dITP -> Phosphate + H+ + dIDP  (cytosol)
   Genes: LS483403_1_386

Genes: LS483403_1_574, LS483403_1_149, LS483403_1_165, LS483403_1_386, LS483403_1_858, LS483403_1_929, LS483403_1_1614, LS483403_1_1123, LS483403_1_1323, LS483403_1_368, LS483403_1_536, LS483403_1_537, LS483403_1_1051

Subsystem: pyrimidine deoxyribonucleotides de novo biosynthesis III